Organism: Saccharomyces cerevisiae S288C
Source: YMDB

Reactions of these enzymes among the pathway's metabolites:
1. CDP-DG(16:0/16:0) + Glycerol 3-phosphate => PGP(16:0/16:0) + hydron + Cytidine monophosphate; enzyme: CDP-diacylglycerol--glycerol-3-phosphate 3-phosphatidyltransferase (PGS1)
2. PGP(16:0/16:0) + water => phosphate + PG(16:0/16:0); enzyme: Phosphatidylglycerophosphatase GEP4, mitochondrial (GEP4)
3. PG(16:0/16:0) + CDP-DG(16:0/16:0) => Cytidine monophosphate + Hydrogen Ion + CL(12:0/16:1(9Z)/22:1(11Z)/22:1(11Z)); enzyme: Cardiolipin synthase (CRD1)
4. CL(12:0/16:1(9Z)/22:1(11Z)/22:1(11Z)) => 1-MLCL(0:0/16:0/16:0/16:0); enzyme: Cld1p (N1P9W4)
5. PA(12:0/16:1(9Z)) + Hydrogen Ion + Cytidine triphosphate => Pyrophosphate + CDP-DG(12:0/16:1(9Z)); enzyme: Phosphatidate cytidylyltransferase (CDS1), Phosphatidate cytidylyltransferase, mitochondrial (TAM41)
6. CDP-DG(12:0/16:1(9Z)) + Glycerol 3-phosphate => PGP(16:0/16:0) + Hydrogen Ion + Cytidine monophosphate; enzyme: CDP-diacylglycerol--glycerol-3-phosphate 3-phosphatidyltransferase (PGS1)
7. 2-MLCL(16:0/16:0/16:0/0:0) => CL(12:0/16:1(9Z)/22:1(11Z)/22:1(11Z)); enzyme: Taz1p (N1NWI7)

Proteins:
Probable 1-acyl-sn-glycerol-3-phosphate acyltransferase (SLC1, YDL052C, P33333); Glycerol-3-phosphate O-acyltransferase 1 (GPT1, YBL011W, P32784); Glycerol-3-phosphate O-acyltransferase 2 (GPT2, YKR067W, P36148); Lysophospholipid acyltransferase (ALE1, YOR175C, Q08548); CDP-diacylglycerol--glycerol-3-phosphate 3-phosphatidyltransferase (PGS1, YCL004W, P25578); Phosphatidate cytidylyltransferase (CDS1, YBR029C, P38221); Cardiolipin synthase (CRD1, YDL142C, Q07560); Lipase 5 (TGL5, YOR081C, Q12043); Lipase 4 (TGL4, YKR089C, P36165); Phosphatidylglycerophosphatase GEP4, mitochondrial (GEP4, YHR100C, P38812); Taz1p (N1NWI7); Cld1p (N1P9W4); Mitochondrial distribution and morphology protein 35 (MDM35, YKL053C-A, O60200); Mitochondrial distribution and morphology protein 10 (MDM10, YAL010C, P18409); Maintenance of mitochondrial morphology protein 1 (MMM1, YLL006W, P41800); Mitochondrial distribution and morphology protein 34 (MDM34, YGL219C, P53083); Phosphatidate cytidylyltransferase, mitochondrial (TAM41, YGR046W, P53230); Protein UPS1, mitochondrial (UPS1, YLR193C, Q05776); Lysophosphatidic acid:oleoyl-CoA acyltransferase 1 (LOA1, YPR139C, Q06508); Mitochondrial distribution and morphology protein 12 (MDM12, YOL009C, Q92328)

Metabolites:
Coenzyme A; Glycerol 3-phosphate; Pyrophosphate; LPA(16:0/0:0); Cytidine triphosphate; Palmityl-CoA; Dihydroxyacetone phosphate; Cytidine monophosphate; NADPH; NADP; hexadec-2-enoyl-CoA; palmitoyl-CoA; hydron; water; phosphate; PA(12:0/16:1(9Z)); PA(16:0/16:1(9Z)); CL(12:0/16:1(9Z)/22:1(11Z)/22:1(11Z)); 1-MLCL(0:0/16:0/16:0/16:0); 2-MLCL(16:0/16:0/16:0/0:0); CDP-DG(12:0/16:1(9Z)); CDP-DG(16:0/16:0); PGP(16:0/16:0); PG(16:0/16:0); Glycerone phosphate

Pathway: Cardiolipin Biosynthesis CL(12:0/16:1(9Z)/22:1(11Z)/22:1(11Z)) (PW007900)